One subsystem of 2018-23-05-mb-genC3 (MaryAnnBlaetke/CBM_C3_C4_Metabolism), a genome-scale metabolic model of Arabidopsis thaliana: 11 reactions and 25 genes.
The model file names no subsystems; reactions are grouped by the subsystem or pathway that their identifiers have in BiGG, VMH, KEGG or MetaCyc, so a group may be only a fragment of its pathway.

1. Ser O-acetyltransferase, EC 2.3.1.30
   Acetyl-Coenzyme A + Serine → O-Acetyl-L-serine + Coenzyme A  (cytosol)
   Genes: SERAT2;1 [AT1G55920] or ATSERAT3;1 [AT2G17640] or SERAT2;2 [AT3G13110] or SERAT3;2 [AT4G35640] or SERAT1;1 [AT5G56760]
   KEGG R00586

2. Cys synthase, EC 2.5.1.47
   O-Acetyl-L-serine + Hydrogen sulfide → Acetate + Cysteine + H+, proton  (cytosol)
   Genes: (OASA1 [AT4G14880] or OASA2 [AT3G22460]) or CYSD1 [AT3G04940] or CYSD2 [AT5G28020] or DES1 [AT5G28030]
   KEGG R00897

3. Ser O-acetyltransferase, EC 2.3.1.30
   Acetyl-Coenzyme A + Serine → O-Acetyl-L-serine + Coenzyme A  (chloroplast)
   Genes: SERAT2;1 [AT1G55920] or SERAT2;2 [AT3G13110]
   KEGG R00586

4. Cys synthase, EC 2.5.1.47
   O-Acetyl-L-serine + Hydrogen sulfide → Acetate + Cysteine + H+, proton  (chloroplast)
   Genes: CYSC1 [AT3G61440] or CS26 [AT3G03630] or OASA1 [AT4G14880] or OASB [AT2G43750]
   KEGG R00897

5. Ser O-acetyltransferase, EC 2.3.1.30
   Acetyl-Coenzyme A + Serine → O-Acetyl-L-serine + Coenzyme A  (mitochondrion)
   Genes: SERAT2;1 [AT1G55920] or SERAT2;2 [AT3G13110]
   KEGG R00586

6. Cys synthase, EC 2.5.1.47
   O-Acetyl-L-serine + Hydrogen sulfide → Acetate + Cysteine + H+, proton  (mitochondrion)
   Genes: CYSC1 [AT3G61440] or CS26 [AT3G03630] or OASB [AT2G43750] or OASC [AT3G59760]
   KEGG R00897

7. CTH beta-lyase, EC 4.4.1.8
   Cystathionine + H2O, water → Homocysteine + Ammonia + Pyruvate  (chloroplast)
   Genes: CBL [AT3G57050]
   KEGG R01286

8. Met synthase, EC 2.1.1.14
   5-Methyltetrahydrofolate + Homocysteine → Methionine + 5,6,7,8-Tetrahydrofolate  (cytosol)
   Genes: MS3 [AT5G20980]
   KEGG R04405

9. Met adenosyltransferase, EC 2.5.1.6
   Adenosine triphosphate + H2O, water + Methionine → H+, proton + Diphosphate, Pyrophosphate + Orthophosphate + Adenosylmethionine  (cytosol)
   Genes: SAM1 [AT1G02500] or MAT3 [AT2G36880] or SAM-2 [AT4G01850] or MTO3 [AT3G17390]
   KEGG R00177

10. H-Cys S-Met-transf., EC 2.1.1.10
   Homocysteine + Adenosylmethionine → Methionine + Adenosylhomocysteine  (cytosol)
   Genes: HMT-1 [AT3G25900] or HMT2 [AT3G63250] or HMT3 [AT3G22740]
   KEGG R00650

11. aH-Cysase, EC 3.3.1.1
   H2O, water + Adenosylhomocysteine ⇌ Adenosine + Homocysteine  (cytosol)
   Genes: SAHH2 [AT3G23810] or HOG1 [AT4G13940]
   KEGG R00192

Subsystem: Cysteine and methionine metabolism